Thiamine metabolism in Homo sapiens
Subsystem of ecModel_batch (SysBioChalmers/EnzymeConstrained_humanModels), a genome-scale metabolic model of Homo sapiens. It holds 5 reactions and 3 genes.

reaction | equation | compartment | EC | gene rule | PMID
(No1) | ATP [cytosol] + thiamin [cytosol] + 0.0040258 prot_Q9H3S4 [extracellular] => AMP [cytosol] + H+ [cytosol] + thiamin-PP [cytosol] | several | - | TPK1 | -
(No1) | ATP [cytosol] + thiamin-PP [cytosol] + 0.0040258 prot_Q9H3S4 [extracellular] => ADP [cytosol] + thiamin-PPP [cytosol] | several | - | TPK1 | -
(No1) | H2O [cytosol] + thiamin-PPP [cytosol] + 1.1574e-06 prot_Q9BU02 [extracellular] => H+ [cytosol] + Pi [cytosol] + thiamin-PP [cytosol] | several | - | THTPA | -
(No1) | H2O [cytosol] + thiamin-PP [cytosol] + 0.0323 prot_Q9BSD7 [extracellular] => H+ [cytosol] + Pi [cytosol] + thiamin-P [cytosol] | several | - | NTPCR | -
(No1) | H2O [mitochondria] + thiamin-PP [mitochondria] + 0.0323 prot_Q9BSD7 [extracellular] => H+ [mitochondria] + Pi [mitochondria] + thiamin-P [mitochondria] | several | - | NTPCR | -

Genes: TPK1, THTPA, NTPCR